1207470.4 (emmamglass/PATHGENN): Glycolysis / Gluconeogenesis
Organism: Streptococcus pyogenes M1 476
26 reactions and 32 genes.
The model file names no subsystems; reactions are grouped by the subsystem or pathway that their identifiers have in BiGG, VMH, KEGG or MetaCyc, so a group may be only a fragment of its pathway.
Identifiers like pnr:AT302_01195 are KEGG genes, often of other species, which seem to stand in for this genome's matching genes.

1. ATP:alpha-D-glucose 6-phosphotransferase, EC 2.7.1.1, 2.7.1.2
   ATP + ALPHA-D-GLUCOSE ⇌ ADP + H+ + 6-O-phosphonato-alpha-D-glucopyranose  (cytosol)
   Genes: pnr:AT302_01195 or fmo:C4N19_01680 or spy:SPy_1529 or ljo:LJ_0195 or myl:C3E77_01360

2. RXN-6182, EC 5.3.1.9
   6-O-phosphonato-alpha-D-glucopyranose ⇌ 6-O-phosphonato-beta-D-fructofuranose  (cytosol)
   Genes: spy:SPy_0215 or eri:EEI45_01100

3. 6-phosphofructokinase, EC 2.7.1.11
   ATP + 6-O-phosphonato-beta-D-fructofuranose ⇌ ADP + H+ + 1,6-di-O-phosphonato-beta-D-fructofuranose  (cytosol)
   Genes: spy:SPy_1283

4. 1,6-Diphosphofructose aldolase, EC 4.1.2.13
   1,6-di-O-phosphonato-beta-D-fructofuranose ⇌ Glycerone-phosphate + Glyceraldehyde3-phosphate  (cytosol)
   Genes: spy:SPy_1889

5. Triosephosphate Isomerase, EC 5.3.1.1
   Glyceraldehyde3-phosphate ⇌ Glycerone-phosphate  (cytosol)
   Genes: spy:SPy_0613

6. D-glyceraldehyde 3-phosphate:NADP+ oxidoreductase, EC 1.2.1.9
   H2O + NADP + Glyceraldehyde3-phosphate ⇌ 3-Phosphoglycerate + NADPH + 2 H+  (cytosol)
   Genes: spy:SPy_1371

7. 3-PGK, EC 2.7.2.3
   ATP + 3-Phosphoglycerate ⇌ 1,3-Bisphospho-D-glycerate + ADP  (cytosol)
   Genes: dsd:GD606_04755 or spy:SPy_1881

8. 3-phosphoglyceraldehyde dehydrogenase, EC 1.2.1.12, 1.2.1.59
   NAD + Phosphate + Glyceraldehyde3-phosphate ⇌ NADH + H+ + 1,3-Bisphospho-D-glycerate  (cytosol)
   Genes: spy:SPy_0274

9. 2-Phospho-D-glycerate 2,3-phosphomutase, EC 5.4.2.1, 5.4.2.11, 5.4.2.12
   3-Phosphoglycerate ⇌ 2-Phospho-D-glycerate  (cytosol)
   Genes: spy:SPy_1429

10. 14-3-2-protein, EC 4.2.1.11
   2-Phospho-D-glycerate ⇌ H2O + Phosphoenolpyruvate  (cytosol)
   Genes: spy:SPy_0731

11. ATP:pyruvate 2-O-phosphotransferase, EC 2.7.1.40
   ADP + Phosphoenolpyruvate + H+ ⇌ ATP + Pyruvate  (cytosol)
   Genes: spy:SPy_1282

12. pyruvate dehydrogenase E1 component alpha subunit, EC 1.2.4.1, 2.2.1.6, 4.1.1.1
   Pyruvate + TPP + H+ → 2-Hydroxyethyl-ThPP + CO2  (cytosol)
   Genes: spy:SPy_1028 or spy:SPy_1026 or spz:M5005_Spy0752

13. 2-(alpha-Hydroxyethyl)thiamine diphosphate:lipoamide, EC 1.2.4.1
   Lipoamide + 2-Hydroxyethyl-ThPP ⇌ TPP + S-Acetyldihydrolipoamide  (cytosol)
   Genes: spy:SPy_1028 or spy:SPy_1026 or spz:M5005_Spy0752

14. DIHYDLIPACETRANS-RXN, EC 2.3.1.12
   Dihydrolipoamide + Acetyl-CoA ⇌ CoA + S-Acetyldihydrolipoamide  (cytosol)
   Genes: spy:SPy_1029

15. (S)-Lactate:NAD+ oxidoreductase, EC 1.1.1.27
   L-Lactate + NAD ⇌ NADH + Pyruvate + H+  (cytosol)
   Genes: spy:SPy_1151

16. ALCOHOL-DEHYDROG-RXN, EC 1.1.1.1, 1.1.1.71
   Ethanol + NAD ⇌ NADH + H+ + Acetaldehyde  (cytosol)
   Genes: spy:SPy_0044 or std:SPPN_10495 or spz:M5005_Spy0039

17. Phosphoglucomutase, EC 5.4.2.2, 5.4.2.5
   Glucose-1-phosphate ⇌ D-glucose-6-phosphate  (cytosol)
   Genes: salx:SALLE_v1c03860 or spy:SPy_1224

18. Glucose-6-Phosphate Isomerase, EC 5.1.3.15, 5.3.1.9
   D-glucose-6-phosphate ⇌ beta-D-Glucose 6-phosphate  (cytosol)
   Genes: spy:SPy_0215 or eri:EEI45_01100

19. Glucose-6-Phosphate Isomerase, EC 5.3.1.9
   beta-D-Glucose 6-phosphate ⇌ D-fructose-6-phosphate  (cytosol)
   Genes: spy:SPy_0215 or eri:EEI45_01100

20. Glucokinase, EC 2.7.1.1, 2.7.1.2
   beta-D-Glucose + ATP ⇌ ADP + H+ + beta-D-Glucose 6-phosphate  (cytosol)
   Genes: pnr:AT302_01195 or fmo:C4N19_01680 or spy:SPy_1529 or ljo:LJ_0195 or myl:C3E77_01360

21. Salicin 6-phosphate glucohydrolase, EC 3.2.1.86
   Salicin-6P + H2O ⇌ Saligenin + beta-D-Glucose 6-phosphate  (cytosol)
   Genes: spy:SPy_1328 or spy:SPy_0574

22. Arbutin 6-phosphate glucohydrolase, EC 3.2.1.86
   Arbutin-6P + H2O ⇌ Quinol + beta-D-Glucose 6-phosphate  (cytosol)
   Genes: spy:SPy_1328 or spy:SPy_0574

23. Enzyme N6-(Dihydrolipoyl)Lysine:Nad+ Oxidoreductase; Dihydrolipoyl Dehydrogenase, EC 1.8.1.4
   Dihydrolipoamide-E + NAD ⇌ Enzyme N6-(lipoyl)lysine + NADH + H+  (cytosol)
   Genes: spy:SPy_1031

24. Aldose 1-epimerase, EC 5.1.3.3
   D-Glucose ⇌ beta-D-Glucose  (cytosol)
   Genes: ssv:SSU98_0443

25. Protein-N(pai)-phosphohistidine:sugar N(pai)-phosphotransferase, EC 2.7.1.69
   Ursin + Protein N-pros-phosphohistidine ⇌ Arbutin-6P + Protein histidine  (cytosol)
   Genes: slq:M495_02255

26. Protein-N(pai)-phosphohistidine:sugar N(pai)-phosphotransferase, EC 2.7.1.69
   Salicin + Protein N-pros-phosphohistidine ⇌ Salicin-6P + Protein histidine  (cytosol)
   Genes: slq:M495_02255

Genes: spy:SPy_0215, eri:EEI45_01100, spy:SPy_1371, pnr:AT302_01195, fmo:C4N19_01680, spy:SPy_1529, ljo:LJ_0195, myl:C3E77_01360, spy:SPy_1028, spy:SPy_1026, spz:M5005_Spy0752, dsd:GD606_04755, spy:SPy_1881, spy:SPy_1328, spy:SPy_0574, spy:SPy_1429, spy:SPy_0274, spy:SPy_0044, std:SPPN_10495, spz:M5005_Spy0039, spy:SPy_0731, salx:SALLE_v1c03860, spy:SPy_1224, spy:SPy_1029, spy:SPy_1889, spy:SPy_1031, ssv:SSU98_0443, spy:SPy_1282, spy:SPy_0613, spy:SPy_1151, spy:SPy_1283, slq:M495_02255